iHQW-TK_v2 (1) (AlCenme1/SM-GSMM-H.walsbyi): molybdenum cofactor biosynthesis
Organism: an organism or community that the file does not name
1 reaction.
The model file names no subsystems; reactions are grouped by the subsystem or pathway that their identifiers have in BiGG, VMH, KEGG or MetaCyc, so a group may be only a fragment of its pathway.

Boundary reactions, extracellular space, both ways: Cytidine.